A KEGG organism pathway
Organism: Campylobacter lari NCTC 11845 (Prokaryotes > Bacteria > Campylobacterota > Campylobacter)
Derived from the reference map by orthology, which does not show that the pathway is active here.

[Genes]
fliE (UPTC3659_1279): flagellar proximal rod protein [K02408]
fliF (UPTC3659_1567): flagellar MS-ring protein [K02409]
fliG (UPTC3659_1566): flagellar motor switch protein [K02410]
fliH (UPTC3659_1565): flagellar export apparatus, flagellar assembly protein FliH [K02411]
fliI (UPTC3659_1691): flagellar export apparatus, flagellum-specific ATP synthase FliI [K02412; EC 7.4.2.8]
fliK (UPTC3659_1729): flagellar hook-length control protein [K02414]
fliL (UPTC3659_0291): flagellar basal body-associated protein [K02415]
fliM (UPTC3659_0254): flagellar motor switch protein [K02416]
fliN (UPTC3659_0191): flagellar motor switch protein [K02417]
fliY (UPTC3659_0255): flagellar motor switch protein [K02417]
fliP (UPTC3659_1195): flagellar export apparatus, flagellar biosynthetic protein FliP [K02419]
fliQ (UPTC3659_0173): flagellar export apparatus, flagellar basal body protein FliQ [K02420]
fliR (UPTC3659_1306): flagellar export apparatus, flagellar biosynthetic protein FliR [K02421]
flhA (UPTC3659_1154): flagellar export apparatus, flagellar biosynthetic protein FlhA [K02400]
flhB (UPTC3659_1540): flagellar export apparatus, flagellar biosynthetic protein FlhB [K02401]
flgA (UPTC3659_0858): flagellar basal body P-ring biosynthesis protein [K02386]
flgB (UPTC3659_1277): flagellar proximal rod protein [K02387]
flgC (UPTC3659_1278): flagellar proximal rod protein [K02388]
flgD (UPTC3659_1730): flagellar hook assembly protein [K02389]
flgE2 (UPTC3659_0123): flagellar hook protein, epsilonproteobacterial variant [K02390]
flgE (UPTC3659_1731): flagellar hook protein [K02390]
flgG2 (UPTC3659_1232): flagellar basal body rod protein [K02391]
flgG (UPTC3659_1231): flagellar basal body rod protein [K02392]
flgH (UPTC3659_0734): flagellar L-ring protein [K02393]
flgI (UPTC3659_0416): flagellar P-ring protein [K02394]
UPTC3659_0415: hypothetical protein, possible flagellar protein FlgJ [K02395]
flgK (UPTC3659_0412): flagellar hook-associated protein [K02396]
flgL (UPTC3659_0939): flagellar hook-associated protein [K02397]
flgP (UPTC3659_1357): LPP20 family lipoprotein [K09860]
flgQ (UPTC3659_1356): flagellar-associated protein FlgQ [K24346]
flaA (UPTC3659_0180): flagellin [K02406]
flaB (UPTC3659_0181): flagellin [K02406]
flaC (UPTC3659_0602): flagellar secreted protein [K02406]
fliD (UPTC3659_0881): flagellar filament cap protein [K02407]
fliS (UPTC3659_0880): flagellar protein FliS [K02422]
motA (UPTC3659_1550): flagellar motor protein [K02556]
motB (UPTC3659_1549): flagellar motor protein [K02557]
rpoD (UPTC3659_1233): RNA polymerase sigma70 factor [K03086]
rpoN (UPTC3659_0867): RNA polymerase sigma54 factor [K03092]
fliA (UPTC3659_0253): RNA polymerase sigma28 factor [K02405]

The pathway described above: Flagellar assembly - Campylobacter lari NCTC 11845
KEGG pathway cln02040
Class: Cellular Processes > Cell motility
